One subsystem of Genome-scale metabolic model for hepatocytes, iHepatocytes2322 (SysBioChalmers/EnzymeConstrained_humanModels), a genome-scale metabolic model of Homo sapiens: 59 reactions and 57 genes.

reaction | equation | compartment | EC | gene rule | PMID
HMR_0457 | ATP_C10H16N5O13P3 + glycerate_C3H6O4 → 3-phospho-D-glycerate_C3H7O7P + ADP_C10H15N5O10P2 | cytosol | 2.7.1.31 | GLYCTK | -
HMR_3839 | 3-phospho-D-glycerate_C3H7O7P + NAD+_C21H28N7O14P2 ⇌ 3-phosphonooxypyruvate_C3H5O7P + H+_H + NADH_C21H29N7O14P2 | cytosol | 1.1.1.95 | (PHGDH) or (UBAC2) | -
HMR_3841 | 3-phosphonooxypyruvate_C3H5O7P + glutamate_C5H9NO4 ⇌ 3-phosphoserine_C3H8NO6P + AKG_C5H6O5 | cytosol | 2.6.1.52 | PSAT1 | -
HMR_3843 | 3-phosphoserine_C3H8NO6P + H2O_H2O → Pi_H3PO4 + serine_C3H7NO3 | cytosol | 3.1.3.3 | (PSPH) or (PSPHP1) | -
HMR_3845 | serine_C3H7NO3 + THF_C19H23N7O6 ⇌ 5,10-methylene-THF_C20H23N7O6 + glycine_C2H5NO2 + H2O_H2O | cytosol | 2.1.2.1 | SHMT1 | -
HMR_3901 | glycine_C2H5NO2 + SAM_C15H22N6O5S → SAH_C14H20N6O5S + sarcosine_C3H7NO2 | cytosol | 2.1.1.20 | GNMT | -
N, N-Dimethylglycine:Electron-Transfer Flavoprotein Oxidoreductase (Demethylating) | formaldehyde_CH2O + H+_H + NADPH_C21H30N7O17P3 + sarcosine_C3H7NO2 ⇌ dimethylglycine_C4H9NO2 + H2O_H2O + NADP+_C21H29N7O17P3 | cytosol | 1.5.8.4 | (PDPR) or (DMGDH) | -
HMR_3852 | aminoacetone_C3H7NO + H2O_H2O + O2_O2 → H2O2_H2O2 + methylglyoxal_C3H4O2 + NH3_NH3 | cytosol | 1.4.3.21 | AOC3 | -
HMR_3856 | H+_H + methylglyoxal_C3H4O2 + NADH_C21H29N7O14P2 → D-lactaldehyde_C3H6O2 + NAD+_C21H28N7O14P2 | cytosol | 1.1.1.79, 1.1.1.81 | GRHPR | -
HMR_4696 | choline_C5H14NO + NAD+_C21H28N7O14P2 → betaine aldehyde + H+_H + NADH_C21H29N7O14P2 | cytosol | 1.1.99.1 | CHDH | -
HMR_4697 | betaine aldehyde + H2O_H2O + NAD+_C21H28N7O14P2 → betaine_C5H11NO2 + 2 H+_H + NADH_C21H29N7O14P2 | cytosol | 1.2.1.8 | ALDH7A1 | -
HMR_4699 | betaine_C5H11NO2 + homocysteine_C4H9NO2S → dimethylglycine_C4H9NO2 + methionine_C5H11NO2S | cytosol | 2.1.1.5 | (BHMT2) or (BHMT) | -
HMR_4584 | ATP_C10H16N5O13P3 + creatine_C4H9N3O2 ⇌ ADP_C10H15N5O10P2 + creatine-phosphate_C4H8N3O5P + 2 H+_H | cytosol | 2.7.3.2 | (CKM) or (CKMT2) or (CKB) or (CKMT1A) or (CKMT1B) | -
HMR_7702 | glyoxalate_C2H2O3 + H+_H + NADPH_C21H30N7O17P3 ⇌ glycolate_C2H4O3 + NADP+_C21H29N7O17P3 | cytosol | 1.1.1.79, 1.1.1.81 | GRHPR | -
HMR_7703 | glycolate_C2H4O3 + O2_O2 → glyoxalate_C2H2O3 + H2O2_H2O2 | cytosol | 1.1.3.15 | (HAO1) or (HAO2) | -
HMR_4698 | betaine aldehyde + H2O_H2O + NADP+_C21H29N7O17P3 → betaine_C5H11NO2 + 2 H+_H + NADPH_C21H30N7O17P3 | cytosol | 1.2.1.8 | ALDH7A1 | -
HMR_8442 | 2-oxobutyrate_C4H6O3 + CoA_C21H36N7O16P3S + NAD+_C21H28N7O14P2 → CO2_CO2 + H+_H + NADH_C21H29N7O14P2 + propanoyl-CoA_C24H40N7O17P3S | cytosol | 1.2.7.2 | - | -
HMR_3974 | dehydroalanine_C3H5NO2 + H2O_H2O → NH3_NH3 + pyruvate_C3H4O3 | cytosol | 4.3.1.17, 4.3.1.19 | (SDS) or (SDSL) or (SRR) | -
HMR_4198 | pyruvate_C3H4O3 + serine_C3H7NO3 → alanine_C3H7NO2 + hydroxypyruvate_C3H4O4 | cytosol | 2.6.1.51 | AGXT | -
HMR_4199 | H2O_H2O + N-acetyl-L-alanine_C5H9NO3 ⇌ acetate_C2H4O2 + alanine_C3H7NO2 | cytosol | 3.5.1.14 | (ABHD14A-ACY1) or (ACY1) | -
HMR_4937 | alanine_C3H7NO2 + GSH_C10H17N3O6S ⇌ cys-gly_C5H10N2O3S + gamma-L-glutamyl-L-alanine_C8H14N2O5 | cytosol | 2.3.2.2 | (GGT5) or (GGT1) or (GGTLC2) or (GGT7) or (ENSG00000133475) or (GGT6) or (ENSG00000183038) | -
HMR_4466 | hydroxypyruvate_C3H4O4 → 2-hydroxy-3-oxopropanoate_C3H4O4 | cytosol | 5.3.1.22 | HYI | -
HMR_5393 | 5 H2O_H2O + THF-hexaglutamate_C49H75N13O29 → 5 glutamate_C5H9NO4 + THF_C19H23N7O6 | cytosol | 3.4.19.9 | GGH | -
HMR_5392 | 5 ATP_C10H16N5O13P3 + 5 glutamate_C5H9NO4 + THF_C19H23N7O6 → 5 ADP_C10H15N5O10P2 + 5 Pi_H3PO4 + THF-hexaglutamate_C49H75N13O29 | cytosol | 6.3.2.17 | FPGS | -
HMR_9486 | H2O_H2O + O-phospho-L-homoserine_C4H10NO6P → Pi_H3PO4 + threonine_C4H9NO3 | cytosol | 4.2.3.1 | - | -
HMR_4284 | threonine_C4H9NO3 → acetaldehyde_C2H4O + glycine_C2H5NO2 | cytosol | - | - | -
HMR_4582 | arginine_C6H14N4O2 + glycine_C2H5NO2 ⇌ guanidinoacetate_C3H7N3O2 + ornithine_C5H12N2O2 | cytosol | 2.1.4.1 | GATM | -
HMR_4348 | threonine_C4H9NO3 → 2-oxobutyrate_C4H6O3 + NH3_NH3 | cytosol | 4.3.1.19 | (SDS) or (SDSL) | -
HMR_3883 | serine_C3H7NO3 → NH3_NH3 + pyruvate_C3H4O3 | cytosol | 4.3.1.17, 4.3.1.19 | (SDS) or (SDSL) or (SRR) | -
HMR_4200 | serine_C3H7NO3 → dehydroalanine_C3H5NO2 + H2O_H2O | cytosol | 4.3.1.17, 4.3.1.19 | (SDS) or (SDSL) or (SRR) | -
HMR_0460 | ATP_C10H16N5O13P3 + glycerate_C3H6O4 → 3-phospho-D-glycerate_C3H7O7P + ADP_C10H15N5O10P2 | mitochondrion | 2.7.1.31 | GLYCTK | -
HMR_3849 | H2O_H2O + O2_O2 + sarcosine_C3H7NO2 → formaldehyde_CH2O + glycine_C2H5NO2 + H2O2_H2O2 | compartment C_p | 1.5.3.1, 1.5.99.1 | (SARDH) or (PIPOX) | -
HMR_4789 | glycine_C2H5NO2 + H2O_H2O + O2_O2 → glyoxalate_C2H2O3 + H2O2_H2O2 + NH3_NH3 | compartment C_p | 1.4.3.3 | DAO | -
HMR_4791 | alanine_C3H7NO2 + glyoxalate_C2H2O3 → glycine_C2H5NO2 + pyruvate_C3H4O3 | compartment C_p | 2.6.1.44 | AGXT | -
HMR_4467 | pyruvate_C3H4O3 + serine_C3H7NO3 → alanine_C3H7NO2 + hydroxypyruvate_C3H4O4 | compartment C_p | 2.6.1.51 | AGXT | -
HMR_3860 | L-2-amino-3-oxobutanoic acid_C4H7NO3 → aminoacetone_C3H7NO + CO2_CO2 | mitochondrion | - | - | -
HMR_9718 | ATP_C10H16N5O13P3 + homoserine_C4H9NO3 → ADP_C10H15N5O10P2 + O-phospho-L-homoserine_C4H10NO6P | cytosol | 2.7.1.39 | - | -
HMR_3750 | CoA_C21H36N7O16P3S + isobutyrylglycine_C6H11NO3 ⇌ glycine_C2H5NO2 + isobutyryl-CoA_C25H42N7O17P3S | mitochondrion | 2.3.1.13 | (GLYAT) or (GLYATL1) | -
HMR_3771 | CoA_C21H36N7O16P3S + isovalerylglycine_C7H13NO3 ⇌ glycine_C2H5NO2 + isovaleryl-CoA_C26H44N7O17P3S | mitochondrion | 2.3.1.13 | (GLYAT) or (GLYATL1) | -
HMR_3772 | 3-methylcrotonoylglycine_C7H11NO3 + CoA_C21H36N7O16P3S ⇌ 3-methylcrotonyl-CoA_C26H42N7O17P3S + glycine_C2H5NO2 | mitochondrion | 2.3.1.13 | (GLYAT) or (GLYATL1) | -
HMR_3770 | 3-methylcrotonyl-CoA_C26H42N7O17P3S + FADH2_C27H35N9O15P2 ⇌ FAD_C27H33N9O15P2 + isovaleryl-CoA_C26H44N7O17P3S | mitochondrion | 1.3.8.5 | ACADSB | -
HMR_3752 | FADH2_C27H35N9O15P2 + methacrylyl-CoA_C25H40N7O17P3S ⇌ FAD_C27H33N9O15P2 + isobutyryl-CoA_C25H42N7O17P3S | mitochondrion | 1.3.8.5 | ACADSB | -
HMR_3784 | 2-methylbutyryl-CoA_C26H44N7O17P3S + FAD_C27H33N9O15P2 ⇌ FADH2_C27H35N9O15P2 + tiglyl-CoA_C26H42N7O17P3S | mitochondrion | 1.3.8.5 | ACADSB | -
HMR_8439 | dimethylglycine_C4H9NO2 + FAD_C27H33N9O15P2 + H2O_H2O → FADH2_C27H35N9O15P2 + formaldehyde_CH2O + sarcosine_C3H7NO2 | mitochondrion | 1.5.8.4 | DMGDH | -
HMR_8441 | choline_C5H14NO + FAD_C27H33N9O15P2 → betaine aldehyde + FADH2_C27H35N9O15P2 | mitochondrion | 1.1.99.1 | CHDH | -
HMR_8440 | betaine aldehyde + H2O_H2O + NAD+_C21H28N7O14P2 → betaine_C5H11NO2 + 2 H+_H + NADH_C21H29N7O14P2 | mitochondrion | 1.2.1.8 | ALDH7A1 | -
HMR_6409 | H+_H + lipoamide_C8H15NOS2 + NADH_C21H29N7O14P2 ⇌ dihydrolipoamide_C8H17NOS2 + NAD+_C21H28N7O14P2 | mitochondrion | 1.8.1.4, 2.1.2.10 | (DLD) or (GCSH) or (AMT) or (GLDC) | -
HMR_8437 | H+_H + lipoylprotein_C8H14NOS2R + NADH_C21H29N7O14P2 ⇌ dihydrolipoylprotein_C8H16NOS2R + NAD+_C21H28N7O14P2 | mitochondrion | 1.8.1.4, 2.1.2.10 | (DLD) or (GCSH) or (AMT) or (GLDC) | -
HMR_3782 | 2-methylbutyryl-CoA_C26H44N7O17P3S + glycine_C2H5NO2 ⇌ 2-methylbutyrylglycine_C7H13NO3 + CoA_C21H36N7O16P3S | mitochondrion | 2.3.1.13 | (GLYAT) or (GLYATL1) | -
HMR_3794 | CoA_C21H36N7O16P3S + N-acetyl-L-alanine_C5H9NO3 ⇌ acetyl-CoA_C23H38N7O17P3S + alanine_C3H7NO2 | mitochondrion | 2.3.1.1 | NAGS | -
HMR_3847 | CoA_C21H36N7O16P3S + L-2-amino-3-oxobutanoic acid_C4H7NO3 ⇌ acetyl-CoA_C23H38N7O17P3S + glycine_C2H5NO2 | mitochondrion | 2.3.1.29 | GCAT | -
HMR_3939 | 2-amino-3-oxoadipate_C6H9NO5 + CoA_C21H36N7O16P3S ⇌ glycine_C2H5NO2 + succinyl-CoA_C25H40N7O19P3S | mitochondrion | 2.3.1.37 | (ALAS1) or (ALAS2) or (CPNE7) | -
HMR_4742 | glycine_C2H5NO2 + succinyl-CoA_C25H40N7O19P3S → 5-aminolevulinate_C5H9NO3 + CO2_CO2 + CoA_C21H36N7O16P3S | mitochondrion | 2.3.1.37 | (ALAS1) or (ALAS2) or (CPNE7) | -
HMR_4792 | 5,10-methylene-THF_C20H23N7O6 + glycine_C2H5NO2 + H2O_H2O ⇌ serine_C3H7NO3 + THF_C19H23N7O6 | mitochondrion | 2.1.2.1 | SHMT2 | -
HMR_8434 | S-aminomethyldihydrolipoamide_C9H20N2OS2 + THF_C19H23N7O6 → 5,10-methylene-THF_C20H23N7O6 + dihydrolipoamide_C8H17NOS2 + NH3_NH3 | mitochondrion | 1.8.1.4, 2.1.2.10 | (DLD) or (GCSH) or (AMT) or (GLDC) | -
HMR_8436 | S-aminomethyldihydrolipoylprotein_C9H19N2OS2R + THF_C19H23N7O6 → 5,10-methylene-THF_C20H23N7O6 + dihydrolipoylprotein_C8H16NOS2R + NH3_NH3 | mitochondrion | 1.8.1.4, 2.1.2.10 | (DLD) or (GCSH) or (AMT) or (GLDC) | -
HMR_8433 | glycine_C2H5NO2 + lipoamide_C8H15NOS2 → CO2_CO2 + S-aminomethyldihydrolipoamide_C9H20N2OS2 | mitochondrion | 1.8.1.4, 2.1.2.10 | (DLD) or (GCSH) or (AMT) or (GLDC) | -
HMR_8435 | glycine_C2H5NO2 + lipoylprotein_C8H14NOS2R → CO2_CO2 + S-aminomethyldihydrolipoylprotein_C9H19N2OS2R | mitochondrion | 1.4.4.2 | (DLD) or (GCSH) or (AMT) or (GLDC) | -
HMR_4788 | alanine_C3H7NO2 + glyoxalate_C2H2O3 → glycine_C2H5NO2 + pyruvate_C3H4O3 | mitochondrion | 2.6.1.44 | (AGXT2) or (AGXT) | -

Genes: GLYCTK, GLYAT, GLYATL1, ACADSB, NAGS, PHGDH, UBAC2, PSAT1, PSPH, PSPHP1, SHMT1, GCAT, SARDH, PIPOX, AOC3, GRHPR, SDS, SDSL, SRR, GNMT, ALAS1, ALAS2, CPNE7, AGXT, ABHD14A-ACY1, ACY1, HYI, GATM, CKM, CKMT2, CKB, CKMT1A, CKMT1B, CHDH, ALDH7A1, BHMT2, BHMT, PDPR, DMGDH, AGXT2, DAO, SHMT2, GGT5, GGT1, GGTLC2, GGT7, ENSG00000133475, GGT6, ENSG00000183038, DLD, GCSH, AMT, GLDC, HAO1, HAO2, FPGS, GGH

Subsystem: Glycine, serine and threonine metabolism